One subsystem of AGORA2 Escherichia coli KTE232, a genome-scale metabolic model of Escherichia coli KTE232, version 2.01: 23 reactions and 20 genes.

1. S-Adenosyl-L-methionine:zymosterol C-methyltransferase
   S-Adenosyl-L-methionine + zymosterol <-> S-Adenosyl-L-homocysteine + Fecosterol + H+  (cytosol)
   Genes: WP_000816232.1 or WGQ_RS07715

2. S-Adenosyl-L-methionine: Cycloartenol Methyltransferase
   S-Adenosyl-L-methionine + Cycloartenol <-> 24-Methylenecycloartanol + S-Adenosyl-L-homocysteine + H+  (cytosol)
   Genes: WP_000816232.1 or WGQ_RS07715

3. S-Adenosyl-L-methionine:cytochrome-c-L-lysine N6-methyltransferase
   Protein N6,N6-dimethyl-L-lysine + S-Adenosyl-L-methionine <-> Protein N6,N6,N6-trimethyl-L-lysine + S-Adenosyl-L-homocysteine  (cytosol)
   Genes: WGQ_RS10455

4. S-Adenosyl-L-methionine:calmodulin-L-lysine N6-methyltransferase
   S-Adenosyl-L-methionine + Calmodulin L-lysine <-> S-Adenosyl-L-homocysteine + Calmodulin N6-methyl-L-lysine + H+  (cytosol)
   Genes: WGQ_RS10455

5. S-adenosyl-L-methionine:16-methoxy-2,3-dihydro-3-hydroxytabersonine N-methyltransferase
   16-Methoxy-2,3-dihydro-3-hydroxytabersonine + S-Adenosyl-L-methionine <-> S-Adenosyl-L-homocysteine + Deacetoxyvindoline + H+  (cytosol)
   Genes: WP_000805497.1 or WGQ_RS21210

6. S-Adenosyl-L-methionine:5,7,4-trihydroxyflavone 4-O-methyltransferase
   S-Adenosyl-L-methionine + Apigenin <-> Acacetin + S-Adenosyl-L-homocysteine + H+  (cytosol)
   Genes: WP_000098896.1 or WGQ_RS13500

7. hydroxycinnamoyl-CoA:anthocyanidin 3,5-diglucoside 5-O-glucoside-6-O-hydroxycinnamoyltransferase
   Caffeoyl-CoA + Pelargonidin 3,5-di-beta-D-glucoside <-> CoA + H+ + Pelargonidin 3-glucoside 5-caffeoylglucoside  (cytosol)
   Genes: WGQ_RS03260

8. hydroxycinnamoyl-CoA:anthocyanidin 3,5-diglucoside 5-O-glucoside-6-O-hydroxycinnamoyltransferase
   Caffeoyl-CoA + Delphinidin 3,5-diglucoside <-> CoA + Delphinidin 3-glucoside 5-caffoyl-glucoside + H+  (cytosol)
   Genes: WGQ_RS03260

9. hydroxycinnamoyl-CoA:anthocyanidin 3,5-diglucoside 5-O-glucoside-6-O-hydroxycinnamoyltransferase
   4-coumaroyl-CoA(4-) + Pelargonidin 3,5-di-beta-D-glucoside <-> Pelargonidin 3-O-beta-D-glucoside 5-O-(6-coumaroyl-beta-D-glucoside) + CoA  (cytosol)
   Genes: WGQ_RS03260

10. hydroxycinnamoyl-CoA:anthocyanidin 3,5-diglucoside 5-O-glucoside-6-O-hydroxycinnamoyltransferase
   4-coumaroyl-CoA(4-) + Delphinidin 3,5-diglucoside <-> Delphinidin 3-O-beta-D-glucoside 5-O-(6-coumaroyl-beta-D-glucoside) + CoA  (cytosol)
   Genes: WGQ_RS03260

11. hydroxycinnamoyl-CoA:anthocyanidin 3,5-diglucoside 5-O-glucoside-6-O-hydroxycinnamoyltransferase
   Caffeoyl-CoA + Cyanin <-> Cyanidin 3-glucoside 5-caffeoylglucoside + CoA + H+  (cytosol)
   Genes: WGQ_RS03260

12. hydroxycinnamoyl-CoA:anthocyanidin 3,5-diglucoside 5-O-glucoside-6-O-hydroxycinnamoyltransferase
   4-coumaroyl-CoA(4-) + Cyanin <-> Cyanidin 3-O-beta-D-glucoside 5-O-(6-coumaroyl-beta-D-glucoside) + CoA  (cytosol)
   Genes: WGQ_RS03260

13. Kievitone-hydrate hydro-lyase
   Kievitone hydrate <-> H2O + Kievitone  (cytosol)
   Genes: WGQ_RS15390

14. 4-Methylumbelliferyl-acetate acylhydrolase
   4-Methylumbelliferyl acetate + H2O <-> Acetate + H+ + Hymecromone  (cytosol)
   Genes: WGQ_RS19095 or WP_001543544.1

15. Malonyl-CoA:anthranilate N-malonyltransferase
   anthranilate + Malonyl-CoA <-> CoA + N-Malonylanthranilate  (cytosol)
   Genes: WP_001186650.1 or WGQ_RS21055

16. (R)-mandelate:NAD+ 2-oxidoreductase
   NAD+ + (R)-Mandelate <-> Benzoylformate + H+ + NADH  (cytosol)
   Genes: WGQ_RS04710 or WP_000799956.1

17. quercetin:oxygen 2,3-oxidoreductase (decyclizing)
   O2 + Quercetin <-> 2-Protocatechoylphloroglucinolcarboxylate + carbon monoxide  (cytosol)
   Genes: WP_000639811.1

18. (R)-(+)-Citronellal:NAD+ Oxidoreductase
   H2O + NAD+ + (R)-(+)-Citronellal <-> Citronellate + 2 H+ + NADH  (cytosol)
   Genes: WP_000799956.1 or WGQ_RS04710

19. (S)-(-)-Citronellal:NAD+ Oxidoreductase
   H2O + NAD+ + (S)-3,7-Dimethyloct-6-enal <-> Citronellate + 2 H+ + NADH  (cytosol)
   Genes: WP_000799956.1 or WGQ_RS04710

20. thiomorpholine-3-carboxylate:NADP+ 5,6-oxidoreductase
   NADP+ + Thiomorpholine 3-carboxylate <-> 3,4-Dehydrothiomorpholine-3-carboxylate + H+ + NADPH  (cytosol)
   Genes: WGQ_RS16990 or WP_001028083.1

21. thiomorpholine-3-carboxylate:NAD+ 5,6-oxidoreductase
   NAD+ + Thiomorpholine 3-carboxylate <-> 3,4-Dehydrothiomorpholine-3-carboxylate + H+ + NADH  (cytosol)
   Genes: WP_001028083.1 or WGQ_RS16990

22. violaxanthin-neoxanthin isomerase (epoxide-opening)
   Violaxanthin <-> Neoxanthin  (cytosol)
   Genes: WGQ_RS17895 or WGQ_RS21935

23. violaxanthin-neoxanthin isomerase (epoxide-opening)
   9-cis-Neoxanthin <-> 9-cis-Violaxanthin  (cytosol)
   Genes: WGQ_RS21935 or WGQ_RS17895

Subsystem: Flavonoid, isoflavonoid, and polyphenol metabolism